Cardiolipin Biosynthesis CL(14:1(11Z)/15:0/15:0/20:1(13Z)) (SMP0008835, PW009693)

Organism: Saccharomyces cerevisiae
Category: Metabolite Pathway / Metabolic

Summary
The biosynthesis of cardiolipin (CL) begins in the endoplasmic reticulum. Glycerone phosphate interacts with an NADPH resulting in the release of NADP and glycerol 3-phosphate. Glycerol 3-phosphate reacts with glycerol-3-phosphate O-acyltransferase resulting in the release of 1-acyl-sn-glycerol 3-phosphate (lysophosphatidic acid or LysoPA). The resulting compound reacts with an acyl-CoA via lysophosphatidate acyltransferase, resulting in the release of a phosphatidic acid (PA or 1,2-diacyl-sn-glycerol 3-phosphate). Phosphatidic acid is transported to the mitochondrial outer membrane. Once in, it gets transported into the mitochondrial inner membrane. The phosphatidic acid reacts with cytidine triphosphate through a phosphatidate cytidyltransferase resulting in the release of a CDP-diacylglycerol (CDP-DG). The resulting compound reacts with a glycerol 3-phosphate through a CDP-diacylglycerol-glycerol-3-phosphate 3-phosphatidyltransferase resulting in the release of cytidine monophosphate and phosphatidylglycerophosphate (PGP). PGP reacts with phosphatidylglycerophosphatase GEP4 resulting in the release of phosphatidylglycerol (PG). PG reacts with a CDP-DG through a cardiolipin synthase resulting in the release of CL and cytidine monophosphate. Cardiolipin remodelling begins with the removal of an acyl chain to form 1-monolysocardiolipin (1-MLCL) via the lipase Cld1p. This is followed by the enzyme Taz1p transferring an acyl chain from a phospholipid (e.g. phosphatidylcholine) to reform cardiolipin.

Proteins
Glycerol-3-phosphate O-acyltransferase 2 (GPT2, P36148); Glycerol-3-phosphate O-acyltransferase 1 (SCT1, P32784); acyl-CoA:lyso-phospholipid acyltransferase (ALE1, Q08548); Probable 1-acyl-sn-glycerol-3-phosphate acyltransferase (SLC1, P33333); Lipase 4 (TGL4, P36165); Lysophosphatidic acid:oleoyl-CoA acyltransferase 1 (LOA1, Q06508); Lipase 5 (TGL5, Q12043); CDP-diacylglycerol--glycerol-3-phosphate 3-phosphatidyltransferase (PGS1, P25578); Phosphatidate cytidylyltransferase, mitochondrial (TAM41, P53230); Phosphatidylglycerophosphatase GEP4, mitochondrial (GEP4, P38812); Protein UPS1, mitochondrial (UPS1, Q05776); Mitochondrial distribution and morphology protein 34 (MDM34, P53083); Phosphatidate cytidylyltransferase (CDS1, P38221); Mitochondrial distribution and morphology protein 35 (MDM35, O60200); Maintenance of mitochondrial morphology protein 1 (MMM1, P41800); Mitochondrial distribution and morphology protein 10 (MDM10, P18409); Mitochondrial distribution and morphology protein 12 (MDM12, Q92328); Cardiolipin synthase (CMP-forming) (CRD1, Q07560); lipase Cldp1 (CENPK1137D_3078, N1P9W4); transacylase Taz1p (CENPK1137D_1833, N1NWI7)

Metabolites
(2E)-Hexadecenoyl-CoA; 1-MLCL(0:0/16:0/16:0/16:0); 1-palmitoylglycerol 3-phosphate; 2-MLCL(16:0/16:0/16:0/0:0); CDP-DG(14:1(11Z)/15:0); CDP-DG(15:0/20:1(13Z)); CL(14:1(11Z)/15:0/15:0/20:1(13Z)); Coenzyme A; Cytidine monophosphate; Cytidine triphosphate; Glycerol 3-phosphate; Glycerone phosphate; Hydrogen Ion; NADP; NADPH; PA(14:1(11Z)/15:0); PG(16:0/16:0); PGP(16:0/16:0); Palmityl-CoA; Phosphate; Pyrophosphate; Water

Reactions and transport
1. Hydrogen Ion + Glycerone phosphate + NADPH => NADP + Glycerol 3-phosphate
2. (2E)-Hexadecenoyl-CoA + Glycerol 3-phosphate => Coenzyme A + 1-palmitoylglycerol 3-phosphate; catalysed by Glycerol-3-phosphate O-acyltransferase (GPT2, SCT1)
3. Palmityl-CoA + 1-palmitoylglycerol 3-phosphate => Coenzyme A + PA(14:1(11Z)/15:0); catalysed by oleoyl-CoA: lysophosphatidate acyltransferase (LOA1, ALE1, TGL4, SLC1, TGL5)
4. Transport: PA(14:1(11Z)/15:0) [Mitochondrial Outer Membrane] => PA(14:1(11Z)/15:0) [Inner Membrane]; transporter: Ups1/Mdm35p heterodimer (UPS1, MDM35)
5. Transport: PA(14:1(11Z)/15:0) [Endoplasmic Reticulum] => PA(14:1(11Z)/15:0) [Mitochondrial Outer Membrane]; transporter: ERMES COMPLEX (MMM1, MDM12, MDM10, MDM34)
6. Cytidine triphosphate + Hydrogen Ion + PA(14:1(11Z)/15:0) => CDP-DG(14:1(11Z)/15:0) + Pyrophosphate; catalysed by Phosphatidate cytidylyltransferase (CDS1, TAM41); EC 2.7.7.41
7. CDP-DG(14:1(11Z)/15:0) + Glycerol 3-phosphate => Cytidine monophosphate + PGP(16:0/16:0) + Hydrogen Ion; catalysed by CDP-diacylglycerol--glycerol-3-phosphate 3-phosphatidyltransferase (PGS1); EC 2.7.8.5
8. Water + PGP(16:0/16:0) => PG(16:0/16:0) + Phosphate; catalysed by Phosphatidylglycerophosphatase GEP4, mitochondrial (GEP4); EC 3.1.3.27
9. PG(16:0/16:0) + CDP-DG(15:0/20:1(13Z)) => Cytidine monophosphate + CL(14:1(11Z)/15:0/15:0/20:1(13Z)) + Hydrogen Ion; catalysed by Cardiolipin synthase (CMP-forming) (CRD1); EC 2.7.8.41
10. CL(14:1(11Z)/15:0/15:0/20:1(13Z)) => CL(14:1(11Z)/15:0/15:0/20:1(13Z)) (the change is not specified)
11. CL(14:1(11Z)/15:0/15:0/20:1(13Z)) => 1-MLCL(0:0/16:0/16:0/16:0); catalysed by lipase Cldp1 (CENPK1137D_3078)
12. 1-MLCL(0:0/16:0/16:0/16:0) => 2-MLCL(16:0/16:0/16:0/0:0)
13. 2-MLCL(16:0/16:0/16:0/0:0) => 2-MLCL(16:0/16:0/16:0/0:0) (the change is not specified)
14. 2-MLCL(16:0/16:0/16:0/0:0) => CL(14:1(11Z)/15:0/15:0/20:1(13Z)); catalysed by transacylase Taz1p (CENPK1137D_1833)

References
PMID 8196651, PMID 7961476, PMID 15210723, PMID 7476212, PMID 8789261, PMID 9169874, PMID 11544256, PMID 8196765, PMID 24374639, PMID 7608137, PMID 1332308, PMID 8972579, PMID 8203164